One subsystem of The Consensus Genome-Scale Metabolic Model of Yeast (hongzhonglu/digital_cell_course), a genome-scale metabolic model of Saccharomyces cerevisiae S288C: 73 reactions and 18 genes.

reaction | equation | compartment | EC | gene rule | PMID
dihydroxyacetone kinase | ATP + glycerone => ADP + dihydroxyacetone phosphate + H+ | cytoplasm | 2.7.1.28, 2.7.1.29 | DAK2 [YFL053W] or DAK1 [YML070W] | -
glycerol-3-phosphatase | glycerol 3-phosphate + H2O => glycerol + phosphate | cytoplasm | 3.1.3.21 | GPP2 [YER062C] or GPP1 [YIL053W] | -
glycerol-3-phosphate acyltransferase (16:0), ER membrane | 2 H+ + palmitoyl-CoA + glycerol 3-phosphate => CoA + 1-acyl-sn-glycerol 3-phosphate (16:0) | endoplasmic reticulum membrane | 2.3.1.15, 2.3.1.42 | SCT1 [YBL011W] or GPT2 [YKR067W] | 22345606
1-acyl-sn-glycerol-3-phosphate acyltransferase (1-16:0, 2-16:1), ER membrane | palmitoleoyl-CoA(4-) + 1-acyl-sn-glycerol 3-phosphate (16:0) => CoA + phosphatidate (1-16:0, 2-16:1) | endoplasmic reticulum membrane | 2.3.1.23, 2.3.1.51 | ALE1 [YOR175C] | 22345606
1-acyl-sn-glycerol-3-phosphate acyltransferase (1-16:0, 2-18:1), ER membrane | oleoyl-CoA + 1-acyl-sn-glycerol 3-phosphate (16:0) => CoA + phosphatidate (1-16:0, 2-18:1) | endoplasmic reticulum membrane | 2.3.1.23, 2.3.1.51 | SLC1 [YDL052C] or ALE1 [YOR175C] | 22345606
glycerol-3-phosphate acyltransferase (16:1), ER membrane | 2 H+ + palmitoleoyl-CoA(4-) + glycerol 3-phosphate => CoA + 1-acyl-sn-glycerol 3-phosphate (16:1) | endoplasmic reticulum membrane | 2.3.1.15, 2.3.1.42 | SCT1 [YBL011W] or GPT2 [YKR067W] | 22345606
1-acyl-sn-glycerol-3-phosphate acyltransferase (1-16:1, 2-16:1), ER membrane | palmitoleoyl-CoA(4-) + 1-acyl-sn-glycerol 3-phosphate (16:1) => CoA + phosphatidate (1-16:1, 2-16:1) | endoplasmic reticulum membrane | 2.3.1.23, 2.3.1.51 | ALE1 [YOR175C] | 22345606
PA phosphatase (1-16:1, 2-16:1), ER membrane | H2O + phosphatidate (1-16:1, 2-16:1) => 2 H+ + phosphate + diglyceride (1-16:1, 2-16:1) | endoplasmic reticulum membrane | 3.1.3.4 | PAH1 [YMR165C] | 22345606
diacylglycerol acyltransferase (1-16:1, 2-16:1, 3-16:1), ER membrane | palmitoleoyl-CoA(4-) + diglyceride (1-16:1, 2-16:1) => CoA + triglyceride (1-16:1, 2-16:1, 3-16:1) | endoplasmic reticulum membrane | 2.3.1.20, 2.3.1.22, 2.3.1.26 | ARE1 [YCR048W] or ARE2 [YNR019W] or DGA1 [YOR245C] | 22345606
diacylglycerol acyltransferase (1-16:1, 2-16:1, 3-18:0), ER membrane | stearoyl-CoA + diglyceride (1-16:1, 2-16:1) => CoA + triglyceride (1-16:1, 2-16:1, 3-18:0) | endoplasmic reticulum membrane | 2.3.1.20, 2.3.1.22, 2.3.1.26 | ARE1 [YCR048W] or ARE2 [YNR019W] or DGA1 [YOR245C] | 22345606
1-acyl-sn-glycerol-3-phosphate acyltransferase (1-16:1, 2-18:1), ER membrane | oleoyl-CoA + 1-acyl-sn-glycerol 3-phosphate (16:1) => CoA + phosphatidate (1-16:1, 2-18:1) | endoplasmic reticulum membrane | 2.3.1.23, 2.3.1.51 | SLC1 [YDL052C] or ALE1 [YOR175C] | 22345606
dihydroxyacetone phosphate acyltransferase (16:0), ER membrane | 2 H+ + palmitoyl-CoA + dihydroxyacetone phosphate => CoA + acylglycerone phosphate (16:0) | endoplasmic reticulum membrane | 2.3.1.15, 2.3.1.42 | SCT1 [YBL011W] or GPT2 [YKR067W] | 22345606
dihydroxyacetone phosphate acyltransferase (16:1), ER membrane | 2 H+ + palmitoleoyl-CoA(4-) + dihydroxyacetone phosphate => CoA + acylglycerone phosphate (16:1) | endoplasmic reticulum membrane | 2.3.1.15, 2.3.1.42 | SCT1 [YBL011W] or GPT2 [YKR067W] | 22345606
glycerol-3-phosphate acyltransferase (18:0), lipid particle | glycerol 3-phosphate [lipid particle] + 2 H+ [endoplasmic reticulum membrane] + stearoyl-CoA [lipid particle] => CoA [lipid particle] + 1-acyl-sn-glycerol 3-phosphate (18:0) [lipid particle] | several | 2.3.1.15, 2.3.1.42 | GPT2 [YKR067W] | 22345606
1-acyl-sn-glycerol-3-phosphate acyltransferase (1-18:0, 2-18:1), lipid particle | oleoyl-CoA + 1-acyl-sn-glycerol 3-phosphate (18:0) => CoA + phosphatidate (1-18:0, 2-18:1) | lipid particle | 2.3.1.51, 3.1.1.3 | SLC1 [YDL052C] or TGL4 [YKR089C] or TGL5 [YOR081C] | 22345606
1-acyl-sn-glycerol-3-phosphate acyltransferase (1-18:0, 2-16:1), ER membrane | palmitoleoyl-CoA(4-) + 1-acyl-sn-glycerol 3-phosphate (18:0) => CoA + phosphatidate (1-18:0, 2-16:1) | endoplasmic reticulum membrane | 2.3.1.23, 2.3.1.51 | ALE1 [YOR175C] | 22345606
1-acyl-sn-glycerol-3-phosphate acyltransferase (1-18:0, 2-18:1), ER membrane | oleoyl-CoA + 1-acyl-sn-glycerol 3-phosphate (18:0) => CoA + phosphatidate (1-18:0, 2-18:1) | endoplasmic reticulum membrane | 2.3.1.23, 2.3.1.51 | SLC1 [YDL052C] or ALE1 [YOR175C] | 22345606
1-acyl-sn-glycerol-3-phosphate acyltransferase (1-18:1, 2-16:1), ER membrane | palmitoleoyl-CoA(4-) + 1-acyl-sn-glycerol 3-phosphate (18:1) => CoA + phosphatidate (1-18:1, 2-16:1) | endoplasmic reticulum membrane | 2.3.1.23, 2.3.1.51 | ALE1 [YOR175C] | 22345606
1-acyl-sn-glycerol-3-phosphate acyltransferase (1-18:1, 2-18:1), ER membrane | oleoyl-CoA + 1-acyl-sn-glycerol 3-phosphate (18:1) => CoA + phosphatidate (1-18:1, 2-18:1) | endoplasmic reticulum membrane | 2.3.1.23, 2.3.1.51 | SLC1 [YDL052C] or ALE1 [YOR175C] | 22345606
1-acyl-sn-glycerol-3-phosphate acyltransferase (1-16:0, 2-18:1), lipid particle | oleoyl-CoA + 1-acyl-sn-glycerol 3-phosphate (16:0) => CoA + phosphatidate (1-16:0, 2-18:1) | lipid particle | 2.3.1.51, 3.1.1.3 | SLC1 [YDL052C] or TGL4 [YKR089C] or TGL5 [YOR081C] | 22345606
1-acyl-sn-glycerol-3-phosphate acyltransferase (1-16:1, 2-18:1), lipid particle | oleoyl-CoA + 1-acyl-sn-glycerol 3-phosphate (16:1) => CoA + phosphatidate (1-16:1, 2-18:1) | lipid particle | 2.3.1.51, 3.1.1.3 | SLC1 [YDL052C] or TGL4 [YKR089C] or TGL5 [YOR081C] | 22345606
1-acyl-sn-glycerol-3-phosphate acyltransferase (1-18:1, 2-18:1), lipid particle | oleoyl-CoA + 1-acyl-sn-glycerol 3-phosphate (18:1) => CoA + phosphatidate (1-18:1, 2-18:1) | lipid particle | 2.3.1.51, 3.1.1.3 | SLC1 [YDL052C] or TGL4 [YKR089C] or TGL5 [YOR081C] | 22345606
TAG lipase (1-16:0, 2-16:1, 3-16:0), lipid particle | triglyceride (1-16:0, 2-16:1, 3-16:0) + H2O => H+ + palmitate + diglyceride (1-16:0, 2-16:1) | lipid particle | 3.1.1.-, 3.1.1.3 | LDH1 [YBR204C] or TGL4 [YKR089C] or TGL3 [YMR313C] or TGL5 [YOR081C] or ATG15 [YCR068W] | 22345606
TAG lipase (1-16:0, 2-16:1, 3-16:1), lipid particle | triglyceride (1-16:0, 2-16:1, 3-16:1) + H2O => H+ + palmitoleate + diglyceride (1-16:0, 2-16:1) | lipid particle | 3.1.1.-, 3.1.1.3 | LDH1 [YBR204C] or TGL4 [YKR089C] or TGL3 [YMR313C] or TGL5 [YOR081C] | 22345606
TAG lipase (1-16:0, 2-16:1, 3-18:0), lipid particle | triglyceride (1-16:0, 2-16:1, 3-18:0) + H2O => H+ + stearate + diglyceride (1-16:0, 2-16:1) | lipid particle | 3.1.1.-, 3.1.1.3 | LDH1 [YBR204C] or TGL4 [YKR089C] or TGL3 [YMR313C] or TGL5 [YOR081C] | 22345606
TAG lipase (1-16:0, 2-16:1, 3-18:1), lipid particle | triglyceride (1-16:0, 2-16:1, 3-18:1) + H2O => H+ + oleate + diglyceride (1-16:0, 2-16:1) | lipid particle | 3.1.1.-, 3.1.1.3 | LDH1 [YBR204C] or TGL4 [YKR089C] or TGL3 [YMR313C] or TGL5 [YOR081C] | 22345606
TAG lipase (1-16:1, 2-16:1, 3-16:0), lipid particle | triglyceride (1-16:1, 2-16:1, 3-16:0) + H2O => H+ + palmitate + diglyceride (1-16:1, 2-16:1) | lipid particle | 3.1.1.-, 3.1.1.3 | LDH1 [YBR204C] or TGL4 [YKR089C] or TGL3 [YMR313C] or TGL5 [YOR081C] | 22345606
TAG lipase (1-16:1, 2-16:1, 3-16:1), lipid particle | triglyceride (1-16:1, 2-16:1, 3-16:1) + H2O => H+ + palmitoleate + diglyceride (1-16:1, 2-16:1) | lipid particle | 3.1.1.-, 3.1.1.3 | LDH1 [YBR204C] or TGL4 [YKR089C] or TGL3 [YMR313C] or TGL5 [YOR081C] | 22345606
TAG lipase (1-16:1, 2-16:1, 3-18:0), lipid particle | triglyceride (1-16:1, 2-16:1, 3-18:0) + H2O => H+ + stearate + diglyceride (1-16:1, 2-16:1) | lipid particle | 3.1.1.-, 3.1.1.3 | LDH1 [YBR204C] or TGL4 [YKR089C] or TGL3 [YMR313C] or TGL5 [YOR081C] | 22345606
TAG lipase (1-16:1, 2-16:1, 3-18:1), lipid particle | triglyceride (1-16:1, 2-16:1, 3-18:1) + H2O => H+ + oleate + diglyceride (1-16:1, 2-16:1) | lipid particle | 3.1.1.-, 3.1.1.3 | LDH1 [YBR204C] or TGL4 [YKR089C] or TGL3 [YMR313C] or TGL5 [YOR081C] | 22345606
TAG lipase (1-18:0, 2-16:1, 3-16:0), lipid particle | triglyceride (1-18:0, 2-16:1, 3-16:0) + H2O => H+ + palmitate + diglyceride (1-18:0, 2-16:1) | lipid particle | 3.1.1.-, 3.1.1.3 | LDH1 [YBR204C] or TGL4 [YKR089C] or TGL3 [YMR313C] or TGL5 [YOR081C] | 22345606
TAG lipase (1-18:0, 2-16:1, 3-16:1), lipid particle | triglyceride (1-18:0, 2-16:1, 3-16:1) + H2O => H+ + palmitoleate + diglyceride (1-18:0, 2-16:1) | lipid particle | 3.1.1.-, 3.1.1.3 | LDH1 [YBR204C] or TGL4 [YKR089C] or TGL3 [YMR313C] or TGL5 [YOR081C] | 22345606
TAG lipase (1-18:0, 2-16:1, 3-18:0), lipid particle | triglyceride (1-18:0, 2-16:1, 3-18:0) + H2O => H+ + stearate + diglyceride (1-18:0, 2-16:1) | lipid particle | 3.1.1.-, 3.1.1.3 | LDH1 [YBR204C] or TGL4 [YKR089C] or TGL3 [YMR313C] or TGL5 [YOR081C] | 22345606
TAG lipase (1-18:0, 2-16:1, 3-18:1), lipid particle | triglyceride (1-18:0, 2-16:1, 3-18:1) + H2O => H+ + oleate + diglyceride (1-18:0, 2-16:1) | lipid particle | 3.1.1.-, 3.1.1.3 | LDH1 [YBR204C] or TGL4 [YKR089C] or TGL3 [YMR313C] or TGL5 [YOR081C] | 22345606
TAG lipase (1-18:1, 2-16:1, 3-16:0), lipid particle | triglyceride (1-18:1, 2-16:1, 3-16:0) + H2O => H+ + palmitate + diglyceride (1-18:1, 2-16:1) | lipid particle | 3.1.1.-, 3.1.1.3 | LDH1 [YBR204C] or TGL4 [YKR089C] or TGL3 [YMR313C] or TGL5 [YOR081C] | 22345606
TAG lipase (1-18:1, 2-16:1, 3-16:1), lipid particle | triglyceride (1-18:1, 2-16:1, 3-16:1) + H2O => H+ + palmitoleate + diglyceride (1-18:1, 2-16:1) | lipid particle | 3.1.1.-, 3.1.1.3 | LDH1 [YBR204C] or TGL4 [YKR089C] or TGL3 [YMR313C] or TGL5 [YOR081C] | 22345606
TAG lipase (1-18:1, 2-16:1, 3-18:0), lipid particle | triglyceride (1-18:1, 2-16:1, 3-18:0) + H2O => H+ + stearate + diglyceride (1-18:1, 2-16:1) | lipid particle | 3.1.1.-, 3.1.1.3 | LDH1 [YBR204C] or TGL4 [YKR089C] or TGL3 [YMR313C] or TGL5 [YOR081C] | 22345606
TAG lipase (1-18:1, 2-16:1, 3-18:1), lipid particle | triglyceride (1-18:1, 2-16:1, 3-18:1) + H2O => H+ + oleate + diglyceride (1-18:1, 2-16:1) | lipid particle | 3.1.1.-, 3.1.1.3 | LDH1 [YBR204C] or TGL4 [YKR089C] or TGL3 [YMR313C] or TGL5 [YOR081C] | 22345606
TAG lipase (1-16:0, 2-18:1, 3-16:0), lipid particle | triglyceride (1-16:0, 2-18:1, 3-16:0) + H2O => H+ + palmitate + diglyceride (1-16:0, 2-18:1) | lipid particle | 3.1.1.-, 3.1.1.3 | LDH1 [YBR204C] or TGL4 [YKR089C] or TGL3 [YMR313C] or TGL5 [YOR081C] | 22345606
TAG lipase (1-16:0, 2-18:1, 3-16:1), lipid particle | triglyceride (1-16:0, 2-18:1, 3-16:1) + H2O => H+ + palmitoleate + diglyceride (1-16:0, 2-18:1) | lipid particle | 3.1.1.-, 3.1.1.3 | LDH1 [YBR204C] or TGL4 [YKR089C] or TGL3 [YMR313C] or TGL5 [YOR081C] | 22345606
TAG lipase (1-16:0, 2-18:1, 3-18:0), lipid particle | triglyceride (1-16:0, 2-18:1, 3-18:0) + H2O => H+ + stearate + diglyceride (1-16:0, 2-18:1) | lipid particle | 3.1.1.-, 3.1.1.3 | LDH1 [YBR204C] or TGL4 [YKR089C] or TGL3 [YMR313C] or TGL5 [YOR081C] | 22345606
TAG lipase (1-16:0, 2-18:1, 3-18:1), lipid particle | triglyceride (1-16:0, 2-18:1, 3-18:1) + H2O => H+ + oleate + diglyceride (1-16:0, 2-18:1) | lipid particle | 3.1.1.-, 3.1.1.3 | LDH1 [YBR204C] or TGL4 [YKR089C] or TGL3 [YMR313C] or TGL5 [YOR081C] | 22345606
TAG lipase (1-16:1, 2-18:1, 3-16:0), lipid particle | triglyceride (1-16:1, 2-18:1, 3-16:0) + H2O => H+ + palmitate + diglyceride (1-16:1, 2-18:1) | lipid particle | 3.1.1.-, 3.1.1.3 | LDH1 [YBR204C] or TGL4 [YKR089C] or TGL3 [YMR313C] or TGL5 [YOR081C] | 22345606
TAG lipase (1-16:1, 2-18:1, 3-16:1), lipid particle | triglyceride (1-16:1, 2-18:1, 3-16:1) + H2O => H+ + palmitoleate + diglyceride (1-16:1, 2-18:1) | lipid particle | 3.1.1.-, 3.1.1.3 | LDH1 [YBR204C] or TGL4 [YKR089C] or TGL3 [YMR313C] or TGL5 [YOR081C] | 22345606
TAG lipase (1-16:1, 2-18:1, 3-18:0), lipid particle | triglyceride (1-16:1, 2-18:1, 3-18:0) + H2O => H+ + stearate + diglyceride (1-16:1, 2-18:1) | lipid particle | 3.1.1.-, 3.1.1.3 | LDH1 [YBR204C] or TGL4 [YKR089C] or TGL3 [YMR313C] or TGL5 [YOR081C] | 22345606
TAG lipase (1-16:1, 2-18:1, 3-18:1), lipid particle | triglyceride (1-16:1, 2-18:1, 3-18:1) + H2O => H+ + oleate + diglyceride (1-16:1, 2-18:1) | lipid particle | 3.1.1.-, 3.1.1.3 | LDH1 [YBR204C] or TGL4 [YKR089C] or TGL3 [YMR313C] or TGL5 [YOR081C] | 22345606
TAG lipase (1-18:0, 2-18:1, 3-16:0), lipid particle | triglyceride (1-18:0, 2-18:1, 3-16:0) + H2O => H+ + palmitate + diglyceride (1-18:0, 2-18:1) | lipid particle | 3.1.1.-, 3.1.1.3 | LDH1 [YBR204C] or TGL4 [YKR089C] or TGL3 [YMR313C] or TGL5 [YOR081C] | 22345606
TAG lipase (1-18:0, 2-18:1, 3-16:1), lipid particle | triglyceride (1-18:0, 2-18:1, 3-16:1) + H2O => H+ + palmitoleate + diglyceride (1-18:0, 2-18:1) | lipid particle | 3.1.1.-, 3.1.1.3 | LDH1 [YBR204C] or TGL4 [YKR089C] or TGL3 [YMR313C] or TGL5 [YOR081C] | 22345606
TAG lipase (1-18:0, 2-18:1, 3-18:0), lipid particle | triglyceride (1-18:0, 2-18:1, 3-18:0) + H2O => H+ + stearate + diglyceride (1-18:0, 2-18:1) | lipid particle | 3.1.1.-, 3.1.1.3 | LDH1 [YBR204C] or TGL4 [YKR089C] or TGL3 [YMR313C] or TGL5 [YOR081C] | 22345606
TAG lipase (1-18:0, 2-18:1, 3-18:1), lipid particle | triglyceride (1-18:0, 2-18:1, 3-18:1) + H2O => H+ + oleate + diglyceride (1-18:0, 2-18:1) | lipid particle | 3.1.1.-, 3.1.1.3 | LDH1 [YBR204C] or TGL4 [YKR089C] or TGL3 [YMR313C] or TGL5 [YOR081C] | 22345606
TAG lipase (1-18:1, 2-18:1, 3-16:0), lipid particle | triglyceride (1-18:1, 2-18:1, 3-16:0) + H2O => H+ + palmitate + diglyceride (1-18:1, 2-18:1) | lipid particle | 3.1.1.-, 3.1.1.3 | LDH1 [YBR204C] or TGL4 [YKR089C] or TGL3 [YMR313C] or TGL5 [YOR081C] | 22345606
TAG lipase (1-18:1, 2-18:1, 3-16:1), lipid particle | triglyceride (1-18:1, 2-18:1, 3-16:1) + H2O => H+ + palmitoleate + diglyceride (1-18:1, 2-18:1) | lipid particle | 3.1.1.-, 3.1.1.3 | LDH1 [YBR204C] or TGL4 [YKR089C] or TGL3 [YMR313C] or TGL5 [YOR081C] | 22345606
TAG lipase (1-18:1, 2-18:1, 3-18:0), lipid particle | triglyceride (1-18:1, 2-18:1, 3-18:0) + H2O => H+ + stearate + diglyceride (1-18:1, 2-18:1) | lipid particle | 3.1.1.-, 3.1.1.3 | LDH1 [YBR204C] or TGL4 [YKR089C] or TGL3 [YMR313C] or TGL5 [YOR081C] | 22345606
TAG lipase (1-18:1, 2-18:1, 3-18:1), lipid particle | triglyceride (1-18:1, 2-18:1, 3-18:1) + H2O => H+ + oleate + diglyceride (1-18:1, 2-18:1) | lipid particle | 3.1.1.-, 3.1.1.3 | LDH1 [YBR204C] or TGL4 [YKR089C] or TGL3 [YMR313C] or TGL5 [YOR081C] | 22345606
PA kinase (1-16:0, 2-16:1), Golgi membrane | phosphatidate (1-16:0, 2-16:1) + H+ + ATP <=> ADP + 1,2-diacylglycerol 3-diphosphate (1-16:0, 2-16:1) | Golgi membrane | - | - | -
PA kinase (1-16:1, 2-16:1), Golgi membrane | phosphatidate (1-16:1, 2-16:1) + H+ + ATP <=> ADP + 1,2-diacylglycerol 3-diphosphate (1-16:1, 2-16:1) | Golgi membrane | - | - | -
PA kinase (1-18:0, 2-16:1), Golgi membrane | phosphatidate (1-18:0, 2-16:1) + H+ + ATP <=> ADP + 1,2-diacylglycerol 3-diphosphate (1-18:0, 2-16:1) | Golgi membrane | - | - | -
PA kinase (1-18:1, 2-16:1), Golgi membrane | phosphatidate (1-18:1, 2-16:1) + H+ + ATP <=> ADP + 1,2-diacylglycerol 3-diphosphate (1-18:1, 2-16:1) | Golgi membrane | - | - | -
PA kinase (1-16:0, 2-18:1), Golgi membrane | phosphatidate (1-16:0, 2-18:1) + H+ + ATP <=> ADP + 1,2-diacylglycerol 3-diphosphate (1-16:0, 2-18:1) | Golgi membrane | - | - | -
PA kinase (1-16:1, 2-18:1), Golgi membrane | phosphatidate (1-16:1, 2-18:1) + H+ + ATP <=> ADP + 1,2-diacylglycerol 3-diphosphate (1-16:1, 2-18:1) | Golgi membrane | - | - | -
PA kinase (1-18:0, 2-18:1), Golgi membrane | phosphatidate (1-18:0, 2-18:1) + H+ + ATP <=> ADP + 1,2-diacylglycerol 3-diphosphate (1-18:0, 2-18:1) | Golgi membrane | - | - | -
PA kinase (1-18:1, 2-18:1), Golgi membrane | phosphatidate (1-18:1, 2-18:1) + H+ + ATP <=> ADP + 1,2-diacylglycerol 3-diphosphate (1-18:1, 2-18:1) | Golgi membrane | - | - | -
PA kinase (1-16:0, 2-16:1), vacuolar membrane | phosphatidate (1-16:0, 2-16:1) + H+ + ATP <=> ADP + 1,2-diacylglycerol 3-diphosphate (1-16:0, 2-16:1) | vacuolar membrane | - | - | -
PA kinase (1-16:1, 2-16:1), vacuolar membrane | phosphatidate (1-16:1, 2-16:1) + H+ + ATP <=> ADP + 1,2-diacylglycerol 3-diphosphate (1-16:1, 2-16:1) | vacuolar membrane | - | - | -
PA kinase (1-18:0, 2-16:1), vacuolar membrane | phosphatidate (1-18:0, 2-16:1) + H+ + ATP <=> ADP + 1,2-diacylglycerol 3-diphosphate (1-18:0, 2-16:1) | vacuolar membrane | - | - | -
PA kinase (1-18:1, 2-16:1), vacuolar membrane | phosphatidate (1-18:1, 2-16:1) + H+ + ATP <=> ADP + 1,2-diacylglycerol 3-diphosphate (1-18:1, 2-16:1) | vacuolar membrane | - | - | -
PA kinase (1-16:0, 2-18:1), vacuolar membrane | phosphatidate (1-16:0, 2-18:1) + H+ + ATP <=> ADP + 1,2-diacylglycerol 3-diphosphate (1-16:0, 2-18:1) | vacuolar membrane | - | - | -
PA kinase (1-16:1, 2-18:1), vacuolar membrane | phosphatidate (1-16:1, 2-18:1) + H+ + ATP <=> ADP + 1,2-diacylglycerol 3-diphosphate (1-16:1, 2-18:1) | vacuolar membrane | - | - | -
PA kinase (1-18:0, 2-18:1), vacuolar membrane | phosphatidate (1-18:0, 2-18:1) + H+ + ATP <=> ADP + 1,2-diacylglycerol 3-diphosphate (1-18:0, 2-18:1) | vacuolar membrane | - | - | -
PA kinase (1-18:1, 2-18:1), vacuolar membrane | phosphatidate (1-18:1, 2-18:1) + H+ + ATP <=> ADP + 1,2-diacylglycerol 3-diphosphate (1-18:1, 2-18:1) | vacuolar membrane | - | - | -
D-Glyceraldehyde:NAD+ oxidoreductase | D-glyceraldehyde + H2O + NAD <=> 2 H+ + NADH + D-Glycerate | cytoplasm | 1.2.1.3 | HFD1 [YMR110C] | -
Glycerol-2-phosphate phosphohydrolase | H2O + glycerol 2-phosphate(2-) => glycerol + phosphate | cytoplasm | 3.1.3.19 | - | -
glycerol-1-phosphate phosphohydrolase | H2O + glycerol 1-phosphate => glycerol + phosphate | cytoplasm | - | GPP1 [YIL053W] or GPP2 [YER062C] | -

Subsystem: Glycerolipid metabolism